Gut microbiome atlas model msp_1787: Glycolysis / Gluconeogenesis
Organism: Prevotella salivae (metagenomic species pangenome msp_1787)
17 reactions.
The model file names no subsystems; reactions are grouped by the subsystem or pathway that their identifiers have in BiGG, VMH, KEGG or MetaCyc, so a group may be only a fragment of its pathway.

- ATP + Oxaloacetate + H+ -> ADP + CO2 + Phosphoenolpyruvate in the cytosol. ATP:oxaloacetate carboxy-lyase (transphosphorylating) (EC 4.1.1.49), no gene assigned.
- ADP + Phosphoenolpyruvate -> ATP + Pyruvate in the cytosol. ATP:pyruvate O2-phosphotransferase (EC 2.7.1.40), no gene assigned.
- Pyruvate + TPP + H+ -> CO2 + 2-Hydroxyethyl-ThPP in the cytosol. pyruvate:thiamin diphosphate acetaldehydetransferase (EC 1.2.4.1, 2.2.1.6, 4.1.1.1), no gene assigned.
- CoA + Pyruvate + 2 Oxidizedferredoxin -> CO2 + Acetyl-CoA + 2 H+ + 2 Reducedferredoxin in the cytosol. pyruvate:ferredoxin 2-oxidoreductase (CoA-acetylating) (EC 1.2.7.1), no gene assigned.
- 2-Phospho-D-glycerate <-> H2O + Phosphoenolpyruvate in the cytosol. 2-Phospho-D-glycerate hydro-lyase (EC 4.2.1.11), no gene assigned.
- H2O + NAD + Acetaldehyde -> NADH + Acetate + 2 H+ in the cytosol. Acetaldehyde:NAD+ oxidoreductase (EC 1.2.1.3, 1.2.1.5), no gene assigned.
- ATP + CoA + Acetate + H+ -> PPi + AMP + Acetyl-CoA in the cytosol. Acetate:CoA ligase (AMP-forming) (EC 6.2.1.1), no gene assigned.
- Glucose-1-phosphate <-> D-glucose-6-phosphate in the cytosol. alpha-D-Glucose 1-phosphate 1,6-phosphomutase (EC 5.4.2.2, 5.4.2.5), no gene assigned.
- D-glucose-6-phosphate <-> beta-D-Glucose 6-phosphate in the cytosol. alpha-D-Glucose 6-phosphate ketol-isomerase (EC 5.1.3.15, 5.3.1.9), no gene assigned.
- beta-D-Glucose 6-phosphate <-> D-fructose-6-phosphate in the cytosol. beta-D-Glucose 6-phosphate ketol-isomerase (EC 5.3.1.9), no gene assigned.
- Glyceraldehyde3-phosphate <-> Glycerone-phosphate in the cytosol. D-Glyceraldehyde-3-phosphate ketol-isomerase (EC 5.3.1.1), no gene assigned.
- 2-Phospho-D-glycerate <-> 3-Phosphoglycerate in the cytosol. 2-Phospho-D-glycerate 2,3-phosphomutase (EC 5.4.2.1, 5.4.2.4), no gene assigned.
- D-Glucose <-> beta-D-Glucose in the cytosol. alpha-D-Glucose 1-epimerase (EC 5.1.3.3), no gene assigned.
- ATP + beta-D-Glucose -> ADP + beta-D-Glucose 6-phosphate in the cytosol. ATP:D-glucose 6-phosphotransferase (EC 2.7.1.1, 2.7.1.2), no gene assigned.
- H2O + Arbutin-6P -> Quinol + beta-D-Glucose 6-phosphate in the cytosol. Arbutin 6-phosphate glucohydrolase (EC 3.2.1.86), no gene assigned.
- H2O + Salicin-6P -> beta-D-Glucose 6-phosphate + Saligenin in the cytosol. Salicin 6-phosphate glucohydrolase (EC 3.2.1.86), no gene assigned.
- D-Glucose + H+ + Protein N-pros-phosphohistidine -> D-glucose-6-phosphate + Protein histidine in the cytosol. Protein-N(pai)-phosphohistidine:sugar N(pai)-phosphotransferase (EC 2.7.1.69), no gene assigned.